Exchange reaction in Saccharomyces cerevisiae S288C
Subsystem of The Consensus Genome-Scale Metabolic Model of Yeast (cltorrealba/DC_dFBA_Zenteno), a genome-scale metabolic model of Saccharomyces cerevisiae S288C. It holds 274 reactions.

Boundary reactions, extracellular, leaves the system: (1->3)-beta-D-glucan; (R)-carnitine; (R)-lactate; (R)-mevalonate; (R,R)-2,3-butanediol; (S)-3-methyl-2-oxopentanoate; (S)-lactate; (S)-malate; 1-(sn-glycero-3-phospho)-1D-myo-inositol; 1-acylglycerophosphocholine; 2'-deoxyadenosine; 2'-deoxyguanosine; 2'-deoxyinosine; 2'-deoxyuridine; 2-isopropylmalate; 2-methylbutanal; 2-methylbutanol; 2-methylbutyl acetate; 2-oxoglutarate; 2-phenylethanol; 3-methylbutanal; 4-aminobenzoate; 5-aminolevulinate; 5-formyltetrahydrofolic acid; 7,8-diaminononanoate; 8-amino-7-oxononanoate; 9H-xanthine; acetaldehyde; acetate; adenine; adenosine 3',5'-bismonophosphate; adenosine; allantoate; allantoin; trehalose; alpha-D-glucosamine 6-phosphate; carbon dioxide; choline; citrate; cytidine; cytosine; D-arabinose; D-galactose; D-galacturonate; D-glucitol; D-mannose; D-ribose; D-xylose; decanoate; deoxycytidine; dTTP; episterol; ethanol; ethanolamine; ethyl acetate; fecosterol; FMN; folate; formate; fumarate; glutathione disulfide; glutathione; glycerol; glycolaldehyde; glyoxylate; guanine; guanosine; hexadecanal; hypoxanthine; indol-3-ylacetaldehyde; inosine; isoamyl acetate; isoamylol; isobutanol; isobutyl acetate; isobutyraldehyde; L-arabinitol; L-arabinose; L-glucitol; L-homoserine; L-sorbose; laurate; maltose; N,N'-diformyldityrosine; NMN; octanoate; oxaloacetate; palmitate; pectin; phenethyl acetate; phenylacetaldehyde; putrescine; pyruvate; S-adenosyl-L-methionine; S-methyl-L-methionine; sn-glycero-3-phosphocholine; spermidine; spermine; stearate; succinate; sucrose; sulphite; taurine; TDP; TMP; thymidine; tryptophol; uracil; urea; uridine; xanthosine; xylitol; butyrate; hexanoate; myristate; raffinose; melibiose; cysteamine; methanol; Ala-Gly; 3-oxalomalate(3-); 6-O-alpha-D-glucopyranosyl-D-fructofuranose; 5-dehydro-D-gluconate; D-tagatose; turanose; D-glucose 6-phosphate; alpha-maltotriose; D-glucose 1-phosphate; methyl alpha-D-glucopyranoside; D-Glucosamine; glycerone; Ala-Gln; Ala-Leu; Gly-Gln; Ala-His; Gly-Asn; Ala-Glu; Gly-Met; Ala-Asp; Gly-Glu; Ala-Thr; Met-Ala; L-citrulline; 2-aminobutanoate; choline phosphate; glycerol 1-phosphate; 2-phospho-D-glyceric acid; GMP; 3-phospho-serine; O-phosphonatooxy-D-serine(2-).
Boundary reactions, extracellular, leaves the system: diphosphate; triphosphate; phosphoenolpyruvate; N(omega)-phospho-L-arginine; carbamoyl phosphate; O-phosphoethanolamine; cysteamine S-phosphate; guanosine 2'-monophosphate; glycerol 2-phosphate(2-); 3'-GMP; 2-phosphoglycolate; 6-phospho-D-gluconate; D-mannose 6-phosphate; 2',3'-cyclic GMP; O(4)-phospho-L-tyrosine; O-phospho-L-threonine; 3-phosphonato-D-glycerate(3-); adenosine 2'-phosphate; 3'-AMP; 2',3'-cyclic AMP; D-mannose 1-phosphate; AMP; N(alpha)-acetyl-L-methionine; L-Methionine S-oxide; 3-sulfino-L-alanine; N-acetyl-L-cysteine; L-cysteate; 2-hydroxyethane-1-sulfonate; acetoacetate; N-acetyl-L-glutamate; UMP; CMP; thymidine 5'-monophosphate; thymidine 3'-monophosphate; cytidine 2'-phosphate; uridine 2'-phosphate; 3'-UMP; 2',3'-cyclic CMP; 2',3'-cyclic UMP; ethyl hexanoate; ethyl octanoate; ethyl butanoate; hexyl acetate; ethyl decanoate; propanal; propanol; methional; methionol; (4-hydroxyphenyl)acetaldehyde; tyrosol; tyrosyl acetate; methionyl acetate; propyl acetate; ethyl propionate; hydrogen sulfide; alkanesulfonate; taurocholate; ethyl (2S)-lactate; ethyl (2R)-lactate; diethyl succinate; monoethyl succinate; ethyl benzoate; ethyl pyruvate; benzyl acetate; ethyl isobutyrate; ethyl 2-methylbutyrate; heme a.
Boundary reactions, extracellular, enters the system: (R)-pantothenate; ammonium; biotin; D-fructose; D-glucose; ergosterol; iron(2+); L-alanine; L-arginine; L-glutamate; L-glutamine; L-serine; L-threonine; L-tryptophan; lanosterol; myo-inositol; nicotinate; palmitoleate; phosphate; potassium; pyridoxine; riboflavin; sulphate; thiamine; zymosterol; 14-demethyllanosterol; ergosta-5,7,22,24(28)-tetraen-3beta-ol; oleate; chloride; Cu2(+); Mn(2+); Zn(2+); Mg(2+); Ca(2+).
Boundary reactions, extracellular, closed by default: bicarbonate; gamma-aminobutyrate; L-glycine; L-asparagine; L-aspartate; L-cysteine; L-histidine; L-isoleucine; L-leucine; L-lysine; L-methionine; L-phenylalanine; L-proline; L-tyrosine; L-valine; ornithine; oxygen.
Boundary reactions, extracellular, both ways: H+; sodium; H2O.
Boundary reactions, cytoplasm, leaves the system: biomass.
Boundary reactions, cytoplasm, closed by default: lipid backbone; lipid chain.